One subsystem of iHBEC (MSBIDynamics/HMPV-Host-VBOF), a genome-scale metabolic model of Homo sapiens: 3 reactions and 1 gene.
The model file names no subsystems; reactions are grouped by the subsystem or pathway that their identifiers have in BiGG, VMH, KEGG or MetaCyc, so a group may be only a fragment of its pathway.

1. Xanthine oxidase, EC 1.17.3.2
   H2O + Hypoxanthine + O2 → Hydrogen peroxide + Xanthine  (peroxisome/glyoxysome)
   Genes: XDH
   KEGG R01769; MetaNetX MNXR105229

2. Xanthine dehydrogenase, peroxisomal, EC 1.17.1.4
   H2O + NAD+ + Xanthine → H+ + NADH + Urate  (peroxisome/glyoxysome)
   Genes: XDH
   Rhea 16669, 16670; KEGG R02103; MetaNetX MNXR105225

3. Xanthine  oxidase,peroxisomal, EC 1.17.3.2
   H2O + O2 + Xanthine → Hydrogen peroxide + Urate  (peroxisome/glyoxysome)
   Genes: XDH
   Rhea 21132, 21133; KEGG R02107; MetaNetX MNXR105228

Subsystem: Purine catabolism